1403336.3 (emmamglass/PATHGENN): Primary bile acid biosynthesis
Organism: Porphyromonas gingivalis AJW4
5 reactions and 1 gene.
The model file names no subsystems; reactions are grouped by the subsystem or pathway that their identifiers have in BiGG, VMH, KEGG or MetaCyc, so a group may be only a fragment of its pathway.
The model names genes by KEGG entries, such as pcre:NCTC12858_01299. These are probably homologs, not this organism's own genes.

1. cholest-5-ene-3beta,7alpha,25-triol:NAD+ 3-oxidoreductase, EC 1.1.1.181
   NAD + 7alpha,25-Dihydroxycholesterol <=> 7alpha,25-Dihydroxy-4-cholesten-3-one + NADH + H+  (cytosol)
   Genes: pcre:NCTC12858_01299

2. 3beta-hydroxy-delta5-C27-steroid oxidoreductase, EC 1.1.1.181
   7alpha-Hydroxycholesterol + NAD <=> 7alpha-Hydroxycholest-4-en-3-one + NADH + H+  (cytosol)
   Genes: pcre:NCTC12858_01299

3. 3beta,7alpha-dihydroxy-5-cholestenoate:NAD+ 3-oxidoreductase, EC 1.1.1.181
   3beta,7alpha-Dihydroxy-5-cholestenoate + NAD <=> 7alpha-Hydroxy-3-oxo-4-cholestenoate + NADH + H+  (cytosol)
   Genes: pcre:NCTC12858_01299

4. 7alpha,27-dihydroxycholesterol:NAD+ 3-oxidoreductase, EC 1.1.1.181
   7alpha,27-Dihydroxycholesterol + NAD <=> 7alpha,26-Dihydroxy-4-cholesten-3-one + NADH + H+  (cytosol)
   Genes: pcre:NCTC12858_01299

5. (24S)-cholest-5-ene-3beta,7alpha,24-triol:NAD+ 3-oxidoreductase, EC 1.1.1.181
   (24S)-Cholest-5-ene-3beta,7alpha,24-triol + NAD <=> 7alpha,24-Dihydroxy-4-cholesten-3-one + NADH + H+  (cytosol)
   Genes: pcre:NCTC12858_01299